Cardiolipin Biosynthesis CL(a-13:0/17:0/21:0/a-25:0) (SMP0664795)

Organism: Rattus norvegicus
Category: Metabolite Pathway / Metabolic
Propagated by homology from SMP0224285

Summary:
Cardiolipin (CL) is an important component of the inner mitochondrial membrane where it constitutes about 20% of the total lipid composition. It is essential for the optimal function of numerous enzymes that are involved in mitochondrial energy metabolism (Wikipedia). Cardiolipin biosynthesis occurs mainly in the mitochondria, but there also exists an alternative synthesis route for CDP-diacylglycerol that takes place in the endoplasmic reticulum. This second route may supplement this pathway. All membrane-localized enzymes are coloured dark green in the image. First, dihydroxyacetone phosphate (or glycerone phosphate) from glycolysis is used by the cytosolic enzyme glycerol-3-phosphate dehydrogenase [NAD(+)] to synthesize sn-glycerol 3-phosphate. Second, the mitochondrial outer membrane enzyme glycerol-3-phosphate acyltransferase esterifies an acyl-group to the sn-1 position of sn-glycerol 3-phosphate to form 1-acyl-sn-glycerol 3-phosphate (lysophosphatidic acid or LPA). Third, the enzyme 1-acyl-sn-glycerol-3-phosphate acyltransferase converts LPA into phosphatidic acid (PA or 1,2-diacyl-sn-glycerol 3-phosphate) by esterifying an acyl-group to the sn-2 position of the glycerol backbone. PA is then transferred to the inner mitochondrial membrane to continue cardiolipin synthesis. Fourth, magnesium-dependent phosphatidate cytidylyltransferase catalyzes the conversion of PA into CDP-diacylglycerol. Fifth, CDP-diacylglycerol--glycerol-3-phosphate 3-phosphatidyltransferase synthesizes phosphatidylglycerophosphate (PGP). Sixth, phosphatidylglycerophosphatase and protein-tyrosine phosphatase dephosphorylates PGP to form phosphatidylglycerol (PG). Last, cardiolipin synthase catalyzes the synthesis of cardiolipin by transferring a phosphatidyl group from a second CDP-diacylglycerol to PG. It requires a divalent metal cation cofactor.

References:
PMID 15057822, PMID 22673903, PMID 15489334, PMID 15632090